One subsystem of modelPP_Hemoglobin (edkerk/pcSecYeastSpecies), a genome-scale metabolic model of Komagataella phaffii GS115: 4 reactions.
The model file names no subsystems; reactions are grouped by the subsystem or pathway that their identifiers have in BiGG, VMH, KEGG or MetaCyc, so a group may be only a fragment of its pathway.

- 2 H+ + 5-Formiminotetrahydrofolate ⇌ Ammonium + 5,10-Methenyltetrahydrofolate in the cytoplasm. formimidoyltransferase cyclodeaminase (EC 4.3.1.4), no gene assigned.
- H2O + 5,10-Methenyltetrahydrofolate → H+ + 5-Formyltetrahydrofolate in the cytoplasm. aminomethyltransferase, no gene assigned.
- H2O + NADP + 10-Formyltetrahydrofolate → H+ + CO2 + NADPH + Tetrahydrofolate in the cytoplasm. formyltetrahydrofolate dehydrogenase (EC 1.5.1.6), no gene assigned.
- H2O + NAD+ + Glycolaldehyde → 2 H+ + NADH + Glycolate in the cytoplasm. glycolaldehyde dehydrogenase (EC 1.2.1.21), no gene assigned.

Subsystem: Folate Metabolism